One subsystem of 2702.99 (emmamglass/bacterialvaginosis_interactions), a genome-scale metabolic model of Gardnerella vaginalis: 3 reactions and 3 genes.
The model file names no subsystems; reactions are grouped by the subsystem or pathway that their identifiers have in BiGG, VMH, KEGG or MetaCyc, so a group may be only a fragment of its pathway.
Gene identifiers with a prefix, such as vei:Veis_0353, appear to be sequence matches in KEGG and can belong to other species.

1. nitrosobenzene:NADP+ oxidoreductase, EC 1.7.1.-
   Nitrobenzol + NADPH + H+ <=> Nitrosobenzene + H2O + NADP  (cytosol)
   Genes: ag:AAK26512

2. hydroxylaminobenzene:NADP+ oxidoreductase, EC 1.7.1.-
   NADPH + H+ + Nitrosobenzene <=> N-Hydroxyarylamine + NADP  (cytosol)
   Genes: ag:AAK26512

3. Acylamide aminohydrolase, EC 3.5.1.4
   Benzamide + H2O => Benzoate + NH3  (cytosol)
   Genes: vei:Veis_0353 or lagg:B0E33_10030

Genes: ag:AAK26512, vei:Veis_0353, lagg:B0E33_10030

Subsystem: Aminobenzoate degradation